Exchange and demand reactions in an organism or community that the file does not name
Subsystem of P2_C2 (Mvgnu/glyclact), a genome-scale metabolic model of an organism or community that the file does not name. It holds 325 reactions.

Boundary reactions, extracellular space, both ways: (R)-Propane-1,2-diol; 1,4-alpha-D-glucan; 1,5-Diaminopentane; 2,5-diketo-D-gluconate; 2-Aminoethylphosphonate; 2-Oxobutanoate; 2-Phosphoglycolate; N N bis 3 5 dinitrotolyl amine; 3 Hydroxy 4 acetylthiobutanoic acid; 3-Methylbutanoic acid; 4-Aminobutanoate; 4-aminobenzoyl-glutamate; 4-Amino-5-hydroxymethyl-2-methylpyrimidine; 4-Hydroxy-benzyl alcohol; 4-Hydroxybenzaldehyde; 4-Hydroxybenzoate; 4 Hydroxyphenylacetic acid C8H8O3; 4 Oxopentanoate; 5-Aminopentanoate; 5-Methylcytosine; 5-Methylthio-5-deoxy-D-ribulose 1-phosphate; 6 acetylthiohexanoic acid; L-alanine-D-glutamate-meso-2,6-diaminoheptanedioate-D-alanine; L-alanine-L-glutamate; Alpha L Arabinan; L-Cysteate; 3 Hydroxy 7 phenylheptanoic acid; 3 Hydroxy 6 phenylhexanoic acid; 3 Hydroxy 8 phenyloctanoic acid; 3 Hydroxy 5 phenylpentanoic acic; 3 Hydroxytetradecanoic acid; 4-aminobenzoate-glutamate; L Arabinitol; L Arabinitol; Acetate; Acetaldehyde; N-Acetyl-D-glucosamine 1-phosphate; N-Acetyl-D-glucosamine; N-Acetyl-D-mannosamine; N-Acetylneuraminate; R Acetoin; Acetyl-cystine-bimane; Adenine; Agmatine; Beta-Alanine; Ala L asp L; Ala L glu L; Ala-L-Thr-L; D-Alanine; L-Alanine; Ala-Gln; Ala-His; Ala-Leu; D-Alanyl-D-alanine; L-alanylglycine; L alaninylhistidine; L alaninylleucine; L alaninylthreonine; L alaninyltryptophan; D-Allose; AMP; N-Acetyl-D-glucosamine(anhydrous)N-Acetylmuramic acid; L-Arabinose; Arbutin; L-Arginine; L-Asparagine; Arsenite; Arsenate; D-Aspartate; L-Aspartate; Biliverdin cytosol; Bimane; R R 2 3 Butanediol; Biotin; Butanol; Butyrate (n-C4:0); Butanesulfonate; Butanesulfonate; Benzoate; Benzaldehyde; Benzyl alcohol; Calcium; L-Carnosine; Cadmium; Cellobiose; Cys Gly; Choline; Choline sulfate; Chorismate; Chsterol c; Trans-Cinnamate; Citrate; Chloride; Chloramphenicol; Carboxymycobactin T (R=8 carbon, final carbon is carboxyl group); CMP; CO2; Carbon monoxide; Co2+; L-Carnitine; Chromate; Crotonobetaine; Copper; Cu+; Hydrogen cyanide; L-Cysteine; Diacetylchitobiose; Decanoate (n-C10:0); Dextrin; Deoxyribose; DTMP; 1-deoxy-D-xylulose; Enterochelin; Ethanesulfonate; Ethanesulfonate; Ethanol; D-Fructose 6-phosphate; Flavin adenine dinucleotide oxidized; Fe2+; Iron (Fe3+); Fe(III)dicitrate; 2-3-dihydroxybenzoylserine trimer-Fe-III; Ferrypyoverdine P putida KT2440 specific; Fe-enterobactin; FMN C17H19N4O9P; Folate; Formate; N-Formimidoyl-L-glutamate; D-Fructose; Sn-Glycero-3-phosphocholine; Sn-Glycero-3-phosphoethanolamine; Glycerophosphoglycerol; Sn-Glycero-3-phospho-1-inositol; Glycerophosphoserine; Beta D-Galactose; D-Galactose; Galactomannan(n=4 repeat units mannose, alpha-1,4 man); Galactomannan(n=6 repeat units mannose, alpha-1,4 man); Galactitol; D-Galacturonate; D-Glucosamine; D-Glucose; Alpha D-glucose; Glucomannan (n=4 repeat units, glc beta-1,4 man); Glucomannan (n=6 repeat units, glc beta-1,4 man); D-Glucuronate; L-Glutamine; L-Glutamate; Beta-1,3/1,4-glucan (Barley, n=4, Glc beta1->3,4 Glc); Beta-1,3/1,4-glucan (Barley, n=6, Glc beta1->3,4 Glc).

Boundary reactions, extracellular space, both ways: Gly asn L; Gly asp L; Gly-Cys; Glycine; Gly-Gln; Gly glu L; Gly-Leu; Gly-Met; Gly-Phe; Gly pro L C7H12N2O3; Gly-Tyr; Glycine betaine; Glycerol 3-phosphate; Glycerol; L glycinylglutamine; L glycinylglutamate; Glycylglycine; Glycine-glycine-glutamine tripeptide; L Glycinylmethionine; Glycylphenylalanine; L glycinylserine; GMP; Reduced glutathione; Guanine; Hydrogen; Hydrogen peroxide; H2O; H+; Hexadecanoate (n-C16:0); Hexanesulfonate; Mercury charged 2; 3-[(3aS,4S,5R,7aS)-5-hydroxy-7a-methyl-1-oxo-octahydro-1H-indene-4-carboxylate; L-Histidine; L histidinylglycine; L histidinylhistidine; Heptanoate; Hydroquinone; Hexanoate (n-C6:0); Hypoxanthine; Isobutyrate; L-Isoleucine; Indole 3 acetate; Myo-Inositol; Isethionic acid; Iron bound extracellular staphyloferrin A; Iron bound extracellular staphyloferrin B; Isethionate; Potassium; L-Lactate; Lactose; L-Leucine; Leucylleucine; Lipoate; Laminaribiose; Linoleic acid (all cis C18:2) n-6; D-Lysine; L-Lysine; Lysine-glutamine-glycine tripeptide; L-Malate; Maltose; Maltoheptaose; Maltohexaose; Maltotriose; Maltotetraose; D-Mannose; Mannobiose (beta-1,4); 2(alpha-D-Mannosyl)-D-glycerate; Mannotriose (beta-1,4); Melibiose; Methanol; Met L ala L C8H16N2O3S; D-Methionine; L-Methionine; L methionine R oxide; L Methionine S oxide; L-methionine-R-sulfoxide; L-Methionine Sulfoxide; Magnesium; Manganese; D-Mannitol; Molybdate; Methanesulfonate; Sodium; Nicotinate; Ammonium; Nickel; NMN; Nitrite; Nitrate; Nonanoate; Octanoate (n-C8:0); D-Ornithine; Ornithine; Oxalate; Phenylethyl alcohol; Phenethylamine; Pentanesulfonate; L-Phenylalanine; 10 Phenyldecanoic acid; 7 Phenylheptanoic acid; 6 Phenylhexanoic acid; Protoheme; 9 Phenylnonanoic acid; 8 Phenyloctanoic acid; 5 phenylvaleric acid; Phosphate; (R)-Pantothenate; Propionate (n-C3:0); Propanoyl phosphate; L-Proline; L-Prolinylglycine; Proline-histidine-glutamine tripeptide; Pentanoate; Putrescine; Petroselaidic acid; Pyoverdine P putida specific; Pyruvate; Raffinose; D-Ribose; Riboflavin C17H20N4O6; L-Rhamnose; N Ribosylnicotinamide; Salicylate; Salmochelin-S4; Salmochelin-S4-Fe-III; D-Sorbitol; Selenate; L-Serine; Serine-glutamine-glycine tripeptide; Shikimate; Selenite; Sulfite; Sulfate; Spermidine; Staphyloferrin A; Staphyloferrin B; Succinate; Sucrose; Sulfoacetate; Sulfoacetate; Taurine; Thiocyanate; Thiamin; L-Threonine; Thymine; 2 4 6 Trinitrotoluene; Toluene; Trehalose; L-Tryptophan; Thiosulfate.

Boundary reactions, extracellular space, both ways: Trithionate; Tetracycline; L-Tyrosine; UDP-N-acetyl-3-O-(1-carboxyvinyl)-D-glucosamine; Undecaprenyl phosphate; Uracil; Urea; Vaccenic acid; D Valine; L-Valine; Vanillin; Vanillate; Xylotriose; D-Xylose; Xylan (4 backbone units, 1 glcur side chain); Xylan (8 backbone units, 2 glcur side chain); Xylobiose; Zinc; O2.

Boundary reactions, cytosol, leaves the system: 2-Octaprenyl-6-hydroxyphenol; 5'-deoxyribose; Aminoacetaldehyde; Heme O C49H56FeN4O5; Lipoate (protein bound); Siroheme.